Neuroinflammation and glutamatergic signaling (wikipathways/sr24-curation): Reactions with no subsystem
Organism: an organism or community that the file does not name
134 reactions.

1. d3a04
   SMAD7 → TRAF5  (default)
   Evidence: PMID 17440456

2. b3559
   TRAF5 → a659c  (default)
   Evidence: PMID 17440456

3. eec15
   a659c → b014d  (default)

4. e6027
   TNF → b2af2  (default)

5. b1e63
   b2af2 → TRAF5  (default)
   Evidence: PMID 17440456

6. cdcf5
   TNF (species_59) → TNF (species_5)  (default)
   Evidence: PMID 27443914

7. f611c
   af2c7 → ad975  (default)

8. ce81c
   ad975 → bfa32  (default)
   Evidence: PMID 17440456

9. b7dc4
   BDNF (species_288) → BDNF (species_55)  (default)
   Evidence: PMID 23087426

10. a534f
   BDNF (species_55) → BDNF (species_137)  (default)
   Evidence: PMID 11403878

11. af2aa
   IFNG → e05fa  (default)

12. d4027
   e05fa → a659c  (default)
   Evidence: PMID 33510058

13. b0a74
   e05fa → STAT1  (default)

14. bab85
   BCL2 (species_194) → BCL2 (species_263)  (default)
   Evidence: PMID 11403878

15. c5268
   NGF (species_160) → NGF (species_84)  (default)
   Evidence: PMID 27443914

16. fa69c
   NGF (species_84) → NGF (species_283)  (default)
   Evidence: PMID 11403878

17. be102
   TGFB2 (species_275) → TGFB2 (species_12)  (default)
   Evidence: PMID 23087426

18. e981f
   Glycine (species_31) → Glycine (species_145)  (default)

19. d0e21
   D-serine + D-serine + Glycine → c9670  (default)
   Evidence: PMID 29018191

20. b9773
   c9670 → d30d7  (default)

21. d5f0e
   d30d7 → Ca2+  (default)
   Evidence: PMID 22287959

22. ff51a
   Ca2+ → be93f  (default)

23. c0254
   be93f → d30d7  (default)
   Evidence: PMID 23853735

24. c1fb3
   Ca2+ → CALM1  (default)
   Evidence: PMID 22287959

25. b323b
   CALM1 → f24fc  (default)
   Evidence: PMID 11403878

26. ca5c7
   f24fc → CAMK4  (default)
   Evidence: PMID 11403878

27. cbab2
   CAMK4 → CREB1  (default)
   Evidence: PMID 22287959

28. bb7ea
   CALM1 → PP3  (default)
   Evidence: PMID 21779718

29. cd6cb
   PP3 → CFL1  (default)

30. e7533
   CFL1 → Spine shrinkage  (default)

31. f4e17
   PP3 → f9af1  (default)
   Evidence: PMID 21779718

32. ae3c1
   f9af1 → Long term depression  (default)
   Evidence: PMID 21779718

33. ce716
   CALM1 → d3e70  (default)
   Evidence: PMID 22287959

34. df8de
   CALM1 → cAMP  (default)
   Evidence: PMID 22287959

35. b5342
   cAMP → PRKACA  (default)
   Evidence: PMID 22287959

36. cfab2
   PRKACA → CREB1  (default)

37. aa041
   PRKACA → MAPK Signaling Pathway  (default)
   Evidence: PMID 22287959

38. dd731
   MAPK Signaling Pathway → a797b  (default)

39. eb413
   a797b → NSMF  (default)
   Evidence: PMID 20842175

40. a670d
   NSMF → CREB1  (default)

41. b71ae
   a797b → CREB1  (default)

42. f00db
   NOS1 (species_210) → NOS1 (species_227)  (default)
   Evidence: PMID 27443914

43. ba7de
   SMAD7 (species_130) → SMAD7 (species_30)  (default)
   Evidence: PMID 17440456

44. ec10e
   Glycine (species_31) → Glycine (species_145)  (default)

45. dc8cc
   DISC1 → SRR  (default)
   Evidence: PMID 27187935

46. e2d5d
   b07be → cc918  (default)
   Evidence: PMID 33239064

47. bdc78
   cc918 → ed2f5  (default)
   Evidence: PMID 32932623

48. a9c41
   SOCS3 (species_190) → SOCS3 (species_180)  (default)
   Evidence: PMID 33510058

49. a62d7
   SOCS3 → JAK1  (default)
   Evidence: PMID 33510058

50. cc010
   JAK1 → STAT3  (default)
   Evidence: PMID 33510058

51. ac4c0
   STAT3 → Cell Survival  (default)

52. d0f2e
   FOS (species_119) → FOS (species_47)  (default)
   Evidence: PMID 11403878

53. bf746
   fe034 → e3048  (default)

54. fc48d
   e3048 → a659c  (default)
   Evidence: PMID 33510058

55. ed282
   b07be → b0aea  (default)
   Evidence: PMID 23087426

56. eafb9
   b0aea → STAT6  (default)
   Evidence: PMID 23087426

57. e1857
   STAT6 → a659c  (default)

58. a66aa
   Mg2+ → PSPH  (default)
   Evidence: PMID 15291819

59. c98da
   TGFB1 (species_279) → TGFB1 (species_80)  (default)
   Evidence: PMID 23087426

60. cec8e
   c3b11 → a90a9  (default)

61. b7ff7
   a90a9 → ed2f5  (default)
   Evidence: PMID 32932623

62. f75b9
   IGF1 → INSR  (default)

63. b97cd
   INSR → IRS1  (default)

64. e343f
   IRS1 → PI3K/AKT signaling  (default)

65. b5972
   PI3K/AKT signaling → AKT1  (default)
   Evidence: PMID 33510058

66. e8f23
   AKT1 → Cell Survival  (default)
   Evidence: PMID 23087426

67. cff97
   AKT1 → ef6de  (default)

68. c01a6
   IL10 → c307a  (default)

69. d96b9
   c307a → JAK1  (default)

70. ebc35
   ARC (species_77) → ARC (species_172)  (default)
   Evidence: PMID 11403878

71. a8b18
   ee580 → cc918  (default)
   Evidence: PMID 33239064

72. a6972
   FGF2 (species_281) → FGF2 (species_209)  (default)
   Evidence: PMID 23087426

73. e22c9
   IL6 (species_1) → IL6 (species_88)  (default)
   Evidence: PMID 27443914

74. cf912
   TGFB3 (species_143) → TGFB3 (species_188)  (default)
   Evidence: PMID 23087426

75. e6068
   NGF (species_131) → NGF (species_84)  (default)
   Evidence: PMID 23087426

76. a073d
   b7caa → fdfb6  (default)

77. b2330
   fdfb6 → JAK1  (default)

78. dbed4
   species_89 → fd453  (default)

79. b278b
   fd453 → Apoptosis  (default)

80. be16e
   fd453 → ed2f5  (default)

81. c9140
   fd453 → Long-term potentiation  (default)

82. aafae
   TCA cycle → 2-oxoglutarate  (default)

83. f802c
   2-oxoglutarate + L-Aspartate → glutamate  (default)
   Evidence: PMID 30459650

84. a77f1
   glutamate → glutamate  (default)
   Evidence: PMID 23853735

85. a3f4d
   glutamate → glutamine  (default)
   Evidence: PMID 33050345, 30459650

86. ddf66
   glutamine → glutamate  (default)
   Evidence: PMID 33511116, 30459650

87. b20fc
   glutamate → glutamate  (default)

88. f0767
   glutamate → d06ba  (default)

89. d0ce3
   d06ba → Depolarisation  (default)

90. b3493
   d06ba → b8fac  (default)
   Evidence: PMID 21779718

91. d69ac
   glutamate → ac570  (default)

92. f670e
   ac570 → glutamate  (default)
   Evidence: PMID 23853735

93. bd448
   PHP + glutamate → 3-Phosphoserine + 2-ketoglutarate  (default)
   Evidence: PMID 33511116

94. f230d
   3-Phosphoserine → L-serine  (default)
   Evidence: PMID 33511116

95. f34fd
   L-serine → Glycine  (default)
   Evidence: PMID 33511116

96. c10a5
   L-serine → D-serine  (default)
   Evidence: PMID 23630460, 29018191, 30459650

97. a1698
   D-serine → D-serine  (default)
   Evidence: PMID 29018191

98. cf31e
   D-serine → 2-oxoglutarate + d643b  (default)
   Evidence: PMID 19909229

99. adeb0
   D-serine → D-serine  (default)
   Evidence: PMID 29018191

100. f56e7
   L-serine → D-serine  (default)
   Evidence: PMID 23630460, 29018191

101. efe0a
   L-serine → L-serine  (default)
   Evidence: PMID 29018191

102. b40bd
   glutamate → c90bb  (default)
   Evidence: PMID 23853735

103. a4958
   c90bb → ef7aa  (default)
   Evidence: PMID 22287959

104. ef016
   ef7aa → bbe5d  (default)
   Evidence: PMID 22287959, 23853735

105. a56fd
   bbe5d → be93f  (default)
   Evidence: PMID 22287959, 23853735

106. cac1d
   glutamate → ecee8  (default)

107. d37b4
   ecee8 → MAPK Signaling Pathway  (default)
   Evidence: PMID 33050345

108. bb8d1
   ecee8 → Apoptosis  (default)
   Evidence: PMID 20842175

109. ec02c
   ecee8 → NSMF  (default)
   Evidence: PMID 24742457, 20842175

110. a19f3
   glutamate → ec7fe  (default)

111. e70ff
   ec7fe → Depolarisation  (default)

112. c5d4e
   glutamate → d3e99  (default)
   Evidence: PMID 23853735

113. d835c
   glutamate → b8fac  (default)

114. c570c
   glutamate → d30d7  (default)

115. b9a4a
   glutamine → glutamine  (default)
   Evidence: PMID 30459650

116. a24ad
   fef36 → ad889  (default)

117. f9fed
   ad889 → cc918  (default)

118. c1c5e
   ad889 → species_89  (default)

119. cb20e
   species_89 → a5e4b  (default)
   Evidence: PMID 25598354

120. c474a
   a5e4b → d7040  (default)

121. c46e6
   d7040 → species_89  (default)

122. a30f4
   species_89 → glutamate  (default)
   Evidence: PMID 29018191

123. add73
   species_89 → fef36  (default)
   Evidence: PMID 33239064, 25598354

124. df18b
   d7040 → a90a9  (default)

125. a2302
   GFAP → Mechanical Strength  (default)

126. acfc7
   Glycolysis → pyruvate  (default)

127. dff11
   pyruvate → Acetyl-CoA  (default)
   Evidence: PMID 33511116

128. de829
   Acetyl-CoA → TCA cycle  (default)

129. fc990
   GFAP → GFAP  (default)

130. d7056
   3PG + NAD+ → PHP + e3e37  (default)
   Evidence: PMID 33511116

131. fae75
   Glycolysis → 3PG  (default)

132. dce42
   3PG → Glycolysis  (default)

133. d1dd4
   glucose → Glycolysis  (default)

134. e6704
   glucose → glucose  (default)
   Evidence: PMID 23630460